One subsystem of KBase model GCF_000023225.1, a genome-scale metabolic model of Desulfomicrobium baculatum DSM 4028: 5 reactions and 10 genes.
The model file names no subsystems; reactions are grouped by the subsystem or pathway that their identifiers have in BiGG, VMH, KEGG or MetaCyc, so a group may be only a fragment of its pathway.

1. D-Fructose 1-phosphate D-glyceraldehyde-3-phosphate-lyase, EC 4.1.2.13
   D-fructose-1-phosphate <=> Glycerone-phosphate + D-Glyceraldehyde  (cytosol)
   Genes: DBAC_RS00460

2. GDP-L-fucose:NADP+ 4-oxidoreductase (3,5-epimerizing), EC 1.1.1.271
   NADP + GDP-L-fucose <=> NADPH + H+ + GDP-4-dehydro-D-rhamnose  (cytosol)
   Genes: DBAC_RS16365 and DBAC_RS16270 and DBAC_RS12805

3. D-Mannose 6-phosphate 1,6-phosphomutase, EC 5.4.2.8
   D-mannose-6-phosphate <=> D-Mannose1-phosphate  (cytosol)
   Genes: DBAC_RS11295

4. GDP:D-mannose-1-phosphate guanylyltransferase, EC 2.7.7.22
   GDP + D-Mannose1-phosphate <=> Phosphate + GDP-mannose  (cytosol)
   Genes: DBAC_RS12800 and DBAC_RS08945

5. GDP-mannose 4,6-hydro-lyase (GDP-4-dehydro-6-deoxy-D-mannose-forming), EC 4.2.1.47
   GDP-mannose => H2O + GDP-4-dehydro-D-rhamnose  (cytosol)
   Genes: DBAC_RS16360 and DBAC_RS16265 and DBAC_RS12810

Subsystem: Fructose and mannose metabolism